bsubtilis (hollowjellyfish0405/GEM-Analysis-gapseq-AlphaGEM-Zebrafish): L-lysine biosynthesis IV
Organism: an organism or community that the file does not name
7 reactions and 5 genes.

1. acetyl-CoA:2-oxoglutarate C-acetyltransferase (thioester-hydrolysing, carboxymethyl forming), EC 2.3.3.14, 4.1.3.21
   H+ + CoA + Homocitrate <=> H2O + 2-Oxoglutarate + Acetyl-CoA  (cytosol)

2. N6-(L-1,3-Dicarboxypropyl)-L-lysine:NAD+ oxidoreductase (L-lysine-forming), EC 1.5.1.7
   H2O + NAD + Saccharopine <=> H+ + NADH + 2-Oxoglutarate + L-Lysine  (cytosol)
   Genes: sp_Q08352_Q08352

3. L-2-Aminoadipate:2-oxoglutarate aminotransferase, EC 2.6.1.39
   2-Oxoglutarate + L-2-Aminoadipate <=> L-Glutamate + 2-Oxoadipate  (cytosol)
   Genes: sp_P16524_P16524 or sp_P53001_P53001 or sp_Q795M6_Q795M6

4. Isocitrate:NAD+ oxidoreductase (decarboxylating), EC 1.1.1.286, 1.1.1.41
   NAD + Isocitrate => CO2 + NADH + 2-Oxoglutarate  (cytosol)
   Genes: sp_P05645_P05645

5. (1R,2S)-1-hydroxybutane-1,2,4-tricarboxylate:NAD+ oxidoreductase (decarboxylating), EC 1.1.1.87, 1.1.1.286
   NAD + Homoisocitrate => CO2 + NADH + 2-Oxoadipate  (cytosol)
   Genes: sp_P05645_P05645

6. Isocitrate:NAD+ oxidoreductase (decarboxylating), EC 1.1.1.87, 1.1.1.286
   NAD + D-threo-Isocitric acid => CO2 + NADH + 2-Oxoglutarate  (cytosol)
   Genes: sp_P05645_P05645

7. Isocitrate:NAD+ oxidoreductase (decarboxylating), EC 1.1.1.87, 1.1.1.286
   NAD + D-erythro-Isocitric acid => CO2 + NADH + 2-Oxoglutarate  (cytosol)
   Genes: sp_P05645_P05645

Genes: sp_P05645_P05645, sp_Q08352_Q08352, sp_P16524_P16524, sp_P53001_P53001, sp_Q795M6_Q795M6